One subsystem of 774.13 (emmamglass/Bacterial_Pathogens_GENRE_Database), a genome-scale metabolic model of Bartonella bacilliformis: 44 reactions and 16 genes.
The model file names no subsystems; reactions are grouped by the subsystem or pathway that their identifiers have in BiGG, VMH, KEGG or MetaCyc, so a group may be only a fragment of its pathway.
The model names genes by KEGG entries, such as bbk:BARBAKC583_1268. These are probably homologs, not this organism's own genes.

- (R)-3-Hydroxyoctanoyl-[acyl-carrier protein] ⇌ (2E)-Octenoyl-[acp] + H2O in the cytosol. Fatty-Acid Synthase (EC 2.3.1.85, 2.3.1.86, 4.2.1.58), encoded by bbk:BARBAKC583_1268 or bbk:BARBAKC583_0591.
- NADPH + H+ + (2E)-Octenoyl-[acp] ⇌ Octanoyl-ACP + NADP in the cytosol. Enoyl-[Acyl-Carrier-Protein] Reductase (Nadph) (N-C8:0) (EC 1.3.1.10, 1.3.1.39, 2.3.1.85), encoded by bbk:BARBAKC583_0396 or mrm:A7982_02081 or bbk:BARBAKC583_1270.
- NAD + Octanoyl-ACP ⇌ NADH + H+ + (2E)-Octenoyl-[acp] in the cytosol. Trans Oct-2-Enoyl-[Acp] Reductase (EC 1.3.1.9, 2.3.1.86), encoded by bbk:BARBAKC583_0396 or bbk:BARBAKC583_1270.
- Octanoyl-ACP + Malonyl-acyl-carrierprotein- ⇌ CO2 + 3-oxodecanoyl-acp + ACP in the cytosol. 3-oxo-decanoyl-[acyl-carrier protein] synthase (EC 2.3.1.179, 2.3.1.180, 2.3.1.41), encoded by bbk:BARBAKC583_1269 or baus:BAnh1_05760 or bbk:BARBAKC583_0499 or bbk:BARBAKC583_0619.
- NADP + (R)-3-Hydroxydecanoyl-[acyl-carrier protein] ⇌ 3-oxodecanoyl-acp + NADPH + H+ in the cytosol. (3R)-3-Hydroxydecanoyl-[acyl-carrier-protein]:NADP+ oxidoreductase (EC 1.1.1.100, 2.3.1.85, 2.3.1.86), encoded by bbk:BARBAKC583_0497 or tti:THITH_04725.
- Malonyl-acyl-carrierprotein- + Butyryl-ACP ⇌ CO2 + 3-Oxohexanoyl-[acp] + ACP in the cytosol. 3-oxo-hexanoyl-[acyl-carrier protein] synthase (EC 2.3.1.179, 2.3.1.180, 2.3.1.41), encoded by bbk:BARBAKC583_1269 or baus:BAnh1_05760 or bbk:BARBAKC583_0499 or bbk:BARBAKC583_0619.
- NADP + D-3-Hydroxyhexanoyl-[acp] ⇌ 3-Oxohexanoyl-[acp] + NADPH in the cytosol. 3-Hydroxyhexanoyl-[Acyl-Carrier Protein] Reductase (EC 1.1.1.100, 2.3.1.85, 2.3.1.86), encoded by bbk:BARBAKC583_0497 or tti:THITH_04725.
- Myristoyl-ACP + Malonyl-acyl-carrierprotein- ⇌ CO2 + 3-oxohexadecanoyl-acp + ACP in the cytosol. 3-oxoacyl-[acyl-carrier-protein] synthase (EC 2.3.1.179, 2.3.1.180, 2.3.1.41), encoded by bbk:BARBAKC583_1269 or baus:BAnh1_05760 or bbk:BARBAKC583_0499 or bbk:BARBAKC583_0619.
- NADP + 2 H+ + R-3-hydroxypalmitoyl-acyl-carrierprotein- ⇌ 3-oxohexadecanoyl-acp + NADPH in the cytosol. (3R)-3-Hydroxypalmitoyl-[acyl-carrier-protein]:NADP+ oxidoreductase (EC 1.1.1.100, 2.3.1.85, 2.3.1.86), encoded by bbk:BARBAKC583_0497 or tti:THITH_04725.
- Dodecanoyl-ACP + Malonyl-acyl-carrierprotein- ⇌ CO2 + 3-oxotetradecanoyl-acp + ACP in the cytosol. Beta-Ketoacyl-Acp Synthetase (EC 2.3.1.179, 2.3.1.180, 2.3.1.41), encoded by bbk:BARBAKC583_1269 or baus:BAnh1_05760 or bbk:BARBAKC583_0499 or bbk:BARBAKC583_0619.
- NADP + HMA ⇌ 3-oxotetradecanoyl-acp + NADPH in the cytosol. 3-Oxo-Meristoyl-[Acyl-Carrier Protein] Reductase (EC 1.1.1.100, 2.3.1.85, 2.3.1.86), encoded by bbk:BARBAKC583_0497 or tti:THITH_04725.
- H+ + Hexanoyl-ACP + Malonyl-acyl-carrierprotein- ⇌ CO2 + 3-oxooctanoyl-acp + ACP in the cytosol. 3-oxo-octanoyl-[acyl-carrier protein] synthase (EC 2.3.1.179, 2.3.1.180, 2.3.1.41), encoded by bbk:BARBAKC583_1269 or baus:BAnh1_05760 or bbk:BARBAKC583_0499 or bbk:BARBAKC583_0619.
- NADP + (R)-3-Hydroxyoctanoyl-[acyl-carrier protein] ⇌ 3-oxooctanoyl-acp + NADPH + H+ in the cytosol. (3R)-3-Hydroxyoctanoyl-[acyl-carrier-protein]:NADP+ oxidoreductase (EC 1.1.1.100, 2.3.1.85, 2.3.1.86), encoded by bbk:BARBAKC583_0497 or tti:THITH_04725.
- Acetyl-ACP + Malonyl-acyl-carrierprotein- ⇌ CO2 + Acetoacetyl-ACP + ACP in the cytosol. Acetoacetyl-[Acyl-Carrier Protein] Synthase (EC 2.3.1.179, 2.3.1.180, 2.3.1.41), encoded by bbk:BARBAKC583_1269 or baus:BAnh1_05760 or bbk:BARBAKC583_0499 or bbk:BARBAKC583_0619.
- NADP + (R)-3-Hydroxybutanoyl-[acyl-carrier protein] ⇌ Acetoacetyl-ACP + NADPH in the cytosol. (3R)-3-Hydroxybutanoyl-[acyl-carrier protein]:NADP+ oxidoreductase (EC 1.1.1.100, 2.3.1.85, 2.3.1.86), encoded by bbk:BARBAKC583_0497 or tti:THITH_04725.
- Decanoyl-ACP + Malonyl-acyl-carrierprotein- ⇌ CO2 + 3-oxododecanoyl-acp + ACP in the cytosol. 3-oxo-dodecanoyl-[acyl-carrier protein] synthase (EC 2.3.1.179, 2.3.1.180, 2.3.1.41), encoded by bbk:BARBAKC583_1269 or baus:BAnh1_05760 or bbk:BARBAKC583_0499 or bbk:BARBAKC583_0619.
- NADP + D-3-Hydroxydodecanoyl-[acp] ⇌ 3-oxododecanoyl-acp + NADPH in the cytosol. 3-Oxo-Dodecanoyl-[Acyl-Carrier Protein] Reductase (EC 1.1.1.100, 2.3.1.85, 2.3.1.86), encoded by bbk:BARBAKC583_0497 or tti:THITH_04725.
- H+ + hexadecanoyl-acp + Malonyl-acyl-carrierprotein- ⇌ CO2 + ACP + 3-Oxostearoyl-[acp] in the cytosol. 3-Oxoacyl-[Acyl-Carrier-Protein] Synthase Homolog (EC 2.3.1.-, 2.3.1.179, 2.3.1.41), encoded by bbk:BARBAKC583_1269 or baus:BAnh1_05760 or bbk:BARBAKC583_0499 or bbk:BARBAKC583_0619.
- H+ + Malonyl-CoA + ACP ⇌ CoA + Malonyl-acyl-carrierprotein- in the cytosol. FabD (EC 2.3.1.39, 2.3.1.85, 2.3.1.86), encoded by bbk:BARBAKC583_0496.
- H2O + hexadecanoyl-acp ⇌ Palmitate + ACP in the cytosol. Oleoyl-[acyl-carrier-protein] hydrolase (EC 2.3.1.85, 3.1.2.14), no gene assigned.
- H2O + Dodecanoyl-ACP ⇌ ddca + H+ + ACP in the cytosol. Dodecanoyl-[acyl-carrier-protein] hydrolase (EC 3.1.2.14, 3.1.2.21), no gene assigned.
- 3-Oxostearoyl-[acp] + NADPH + H+ ⇌ 3-Hydroxystearoyl-[acp] + NADP in the cytosol. 3-oxoacyl-[acyl-carrier-protein] reductase (EC 1.1.1.100), encoded by bbk:BARBAKC583_0497 or tti:THITH_04725.
- 3-Hydroxystearoyl-[acp] ⇌ H2O + (2E)-Octadecenoyl-[acp] in the cytosol. 3-Hydroxyacyl-Thioester Dehydratase (EC 4.2.1.-), encoded by bbk:BARBAKC583_0591.
- Stearoyl-[acyl-carrier protein] + NAD ⇌ (2E)-Octadecenoyl-[acp] + NADH + H+ in the cytosol. Trans-Octadec-2-Enoyl-[Acyl-Carrier-Protein] Reductase (EC 1.3.1.-, 1.3.1.9), encoded by bbk:BARBAKC583_0396 or bbk:BARBAKC583_1270.
- D-3-Hydroxyhexanoyl-[acp] ⇌ (2E)-Hexenoyl-[acp] + H2O in the cytosol. Fatty-Acid Synthase (EC 2.3.1.85, 2.3.1.86, 4.2.1.58), encoded by bbk:BARBAKC583_1268 or bbk:BARBAKC583_0591.
- NADPH + H+ + (2E)-Hexenoyl-[acp] ⇌ Hexanoyl-ACP + NADP in the cytosol. Enoyl-[Acyl-Carrier-Protein] Reductase (Nadph) (N-C6:0) (EC 1.3.1.10, 1.3.1.39, 2.3.1.85), encoded by bbk:BARBAKC583_0396 or mrm:A7982_02081 or bbk:BARBAKC583_1270.
- NAD + Hexanoyl-ACP ⇌ NADH + H+ + (2E)-Hexenoyl-[acp] in the cytosol. Trans Hex-2-Enoyl-[Acp]-Reductase (EC 1.3.1.9, 2.3.1.86), encoded by bbk:BARBAKC583_0396 or bbk:BARBAKC583_1270.
- (R)-3-Hydroxydecanoyl-[acyl-carrier protein] ⇌ H2O + H+ + (2E)-Decenoyl-[acp] in the cytosol. Fatty-Acid Synthase (EC 2.3.1.85, 2.3.1.86, 4.2.1.58), encoded by bbk:BARBAKC583_1268 or bbk:BARBAKC583_0591.
- (2E)-Decenoyl-[acp] ⇌ cis-3-Decenoyl-[acyl-carrier protein] in the cytosol. decenoyl-[acyl-carrier-protein] delta2-trans-delta3-cis-isomerase (EC 5.3.3.14), encoded by bbk:BARBAKC583_1268.
- Decanoyl-ACP + NAD ⇌ NADH + 2 H+ + (2E)-Decenoyl-[acp] in the cytosol. 2enoyl-acp reductase (c10:0) (EC 1.3.1.9, 2.3.1.86), encoded by bbk:BARBAKC583_0396 or bbk:BARBAKC583_1270.
- NADPH + 2 H+ + (2E)-Decenoyl-[acp] ⇌ NADP + Decanoyl-ACP in the cytosol. Enoyl-[Acyl-Carrier-Protein] Reductase (Nadph) (N-C10:0) (EC 1.3.1.10, 2.3.1.85), encoded by bbk:BARBAKC583_0396 or mrm:A7982_02081 or bbk:BARBAKC583_1270.
- (R)-3-Hydroxybutanoyl-[acyl-carrier protein] ⇌ But-2-enoyl-[acyl-carrier protein] + H2O in the cytosol. Crotonoyl-[Acyl-Carrier-Protein] Hydratase (EC 4.2.1.58), encoded by bbk:BARBAKC583_1268 or bbk:BARBAKC583_0591.
- Butyryl-ACP + NAD ⇌ NADH + 2 H+ + But-2-enoyl-[acyl-carrier protein] in the cytosol. 2enoyl-acp reductase (c4:0) (EC 1.3.1.9, 2.3.1.86), encoded by bbk:BARBAKC583_0396 or bbk:BARBAKC583_1270.
- NADPH + 2 H+ + But-2-enoyl-[acyl-carrier protein] ⇌ NADP + Butyryl-ACP in the cytosol. Enoyl-[Acyl-Carrier-Protein] Reductase (Nadph) (N-C4:0) (EC 1.3.1.10), encoded by bbk:BARBAKC583_0396 or mrm:A7982_02081 or bbk:BARBAKC583_1270.
- D-3-Hydroxydodecanoyl-[acp] ⇌ (2E)-Dodecenoyl-[acp] + H2O in the cytosol. Fatty-Acid Synthase (EC 2.3.1.85, 2.3.1.86, 4.2.1.58), encoded by bbk:BARBAKC583_1268 or bbk:BARBAKC583_0591.
- Dodecanoyl-ACP + NAD ⇌ NADH + 2 H+ + (2E)-Dodecenoyl-[acp] in the cytosol. Trans Dodec-2-Enoyl-[Acp] Reductase (EC 1.3.1.9, 2.3.1.86), encoded by bbk:BARBAKC583_0396 or bbk:BARBAKC583_1270.
- NADPH + 2 H+ + (2E)-Dodecenoyl-[acp] ⇌ NADP + Dodecanoyl-ACP in the cytosol. Enoyl-[Acyl-Carrier-Protein] Reductase (Nadph) (N-C12:0) (EC 1.3.1.10, 1.3.1.39, 2.3.1.85), encoded by bbk:BARBAKC583_0396 or mrm:A7982_02081 or bbk:BARBAKC583_1270.
- HMA ⇌ (2E)-Tetradecenoyl-[acp] + H2O in the cytosol. Fatty-Acid Synthase (EC 2.3.1.85, 2.3.1.86, 4.2.1.59), encoded by bbk:BARBAKC583_1268 or bbk:BARBAKC583_0591.
- Myristoyl-ACP + NAD ⇌ NADH + 2 H+ + (2E)-Tetradecenoyl-[acp] in the cytosol. C-acyltransferase(decarboxylating, oxoacyl- and enoyl-reducing) (EC 1.3.1.9, 2.3.1.86), encoded by bbk:BARBAKC583_0396 or bbk:BARBAKC583_1270.
- NADP + Myristoyl-ACP ⇌ NADPH + 2 H+ + (2E)-Tetradecenoyl-[acp] in the cytosol. C-acyltransferase(decarboxylating, oxoacyl- and enoyl-reducing and (EC 1.3.1.10, 2.3.1.85), encoded by bbk:BARBAKC583_0396 or mrm:A7982_02081 or bbk:BARBAKC583_1270.
- R-3-hydroxypalmitoyl-acyl-carrierprotein- + 2 H+ ⇌ (2E)-Hexadecenoyl-[acp] + H2O in the cytosol. Fatty-Acid Synthase (EC 2.3.1.85, 2.3.1.86, 4.2.1.61), encoded by bbk:BARBAKC583_1268 or bbk:BARBAKC583_0591.
- NADPH + H+ + (2E)-Hexadecenoyl-[acp] ⇌ hexadecanoyl-acp + NADP in the cytosol. Hexadecanoyl-[Acyl-Carrier Protein:Malonyl-Coa (EC 1.3.1.10, 2.3.1.85), encoded by bbk:BARBAKC583_0396 or mrm:A7982_02081 or bbk:BARBAKC583_1270.
- NAD + hexadecanoyl-acp ⇌ NADH + H+ + (2E)-Hexadecenoyl-[acp] in the cytosol. 2enoyl-acp reductase (c16:0) (EC 1.3.1.9, 2.3.1.86), encoded by bbk:BARBAKC583_0396 or bbk:BARBAKC583_1270.
- ATP + Acetyl-CoA + H2CO3 → Malonyl-CoA + ADP + Phosphate + H+ in the cytosol. ACCOACr (EC 6.4.1.2), encoded by bbk:BARBAKC583_0040 or bbk:BARBAKC583_0762 or bbk:BARBAKC583_0761 or bbk:BARBAKC583_1351.

Subsystem: Fatty acid biosynthesis